AGORA2 Bifidobacterium breve JCM 7019: Purine catabolism
Organism: Bifidobacterium breve JCM 7019
4 reactions and 7 genes.

1. 5aizc decarboxylase, EC 4.1.1.21
   5-amino-1-(5-phospho-D-ribosyl)imidazole-4-carboxylate + proton => 5-amino-1-(5-phospho-D-ribosyl)imidazole + Carbon dioxide  (cytosol)
   Genes: (B7019_RS02655 and B7019_RS02660) or B7019_RS02660 or B7019_RS02655

2. adenosine hydrolase, EC 3.2.2.8
   Adenosine + Water => Adenine + D-ribose  (cytosol)
   Genes: B7019_RS01725 or B7019_RS07640

3. 5-Nucleotidase (IMP), EC 3.1.3.5, 3.1.3.99
   Water + IMP => Inosine + hydrogenphosphate  (cytosol)
   Genes: B7019_RS07325

4. xanthine phosphoribosyltransferase, EC 2.4.2.22, 2.4.2.8
   5-Phospho-alpha-D-ribose 1-diphosphate + Xanthine => Diphosphate + Xanthosine 5-phosphate  (cytosol)
   Genes: B7019_RS08095 or B7019_RS04395